Nucleotide salvage pathway in Enterococcus faecalis T16
Subsystem of AGORA2 Enterococcus faecalis T16, a genome-scale metabolic model of Enterococcus faecalis T16, version 2.01. It holds 4 reactions and 4 genes.

1. Adenine Phosphoribosyltransferase, EC 2.4.2.7, 2.4.2.8
   Adenine + 5-Phospho-alpha-D-ribose 1-diphosphate → AMP + Diphosphate  (cytosol)
   Genes: UMG_RS11300

2. Guanine Phosphoribosyltransferase, EC 2.4.2.22, 2.4.2.7, 2.4.2.8
   Guanine + 5-Phospho-alpha-D-ribose 1-diphosphate → GMP + Diphosphate  (cytosol)
   Genes: UMG_RS04660

3. Hypoxanthine Phosphoribosyltransferase (Hypoxanthine), EC 2.4.2.8
   Hypoxanthine + 5-Phospho-alpha-D-ribose 1-diphosphate → IMP + Diphosphate  (cytosol)
   Genes: UMG_RS04660

4. uracil phosphoribosyltransferase, EC 2.4.2.9
   5-Phospho-alpha-D-ribose 1-diphosphate + uracil → Diphosphate + UMP  (cytosol)
   Genes: (UMG_RS14335 or UMG_RS11460) and UMG_RS11460